One subsystem of lane121s003952_megahit (franciscozorrilla/soil_auxo), a genome-scale metabolic model of an organism or community that the file does not name: 9 reactions and 14 genes.
The model file names no subsystems; reactions are grouped by the subsystem or pathway that their identifiers have in BiGG, VMH, KEGG or MetaCyc, so a group may be only a fragment of its pathway.

- Fumarate + H2O ⇌ L-Malate in the cytosol. Fumarase (EC 4.2.1.2), encoded by k141_175_flag_0_multi_233_9605_len_199340_161.
- L-Malate + Nicotinamide adenine dinucleotide ⇌ H+ + Nicotinamide adenine dinucleotide - reduced + Oxaloacetate in the cytosol. Malate dehydrogenase (EC 1.1.1.299, 1.1.1.37), encoded by k141_94_flag_0_multi_229_0932_len_421713_66.
- Acetyl-CoA + H2O + Oxaloacetate → Citrate + Coenzyme A + H+ in the cytosol. Citrate synthase (EC 2.3.3.1, 2.3.3.16, 2.3.3.3), encoded by k141_94_flag_0_multi_229_0932_len_421713_68.
- Citrate ⇌ Isocitrate in the cytosol. Aconitate hydratase (EC 4.2.1.3), encoded by k141_137_flag_0_multi_230_9901_len_278176_186.
- Isocitrate + Nicotinamide adenine dinucleotide phosphate ⇌ 2-Oxoglutarate + CO2 + Nicotinamide adenine dinucleotide phosphate - reduced in the cytosol. Isocitrate dehydrogenase (NADP) (EC 1.1.1.42), encoded by k141_94_flag_0_multi_229_0932_len_421713_67.
- 2-Oxoglutarate + Coenzyme A + Nicotinamide adenine dinucleotide → CO2 + Nicotinamide adenine dinucleotide - reduced + Succinyl-CoA in the cytosol. 2-Oxogluterate dehydrogenase (EC 1.2.1.52, 1.2.4.2, 1.8.1.4, 2.3.1.61), encoded by k141_181_flag_1_multi_236_9896_len_272653_211 and k141_83_flag_0_multi_221_9523_len_111355_21 and k141_83_flag_0_multi_221_9523_len_111355_22.
- ATP + Coenzyme A + Succinate ⇌ ADP + Phosphate + Succinyl-CoA in the cytosol. Succinyl-CoA synthetase (ADP-forming) (EC 6.2.1.5), encoded by k141_100_flag_1_multi_231_9834_len_167339_46 and k141_100_flag_1_multi_231_9834_len_167339_47.
- 2-Oxoglutarate + H+ → CO2 + Succinic semialdehyde in the cytosol. 2 oxoglutarate decarboxylase (EC 4.1.1.71), encoded by k141_94_flag_0_multi_229_0932_len_421713_342.
- Flavin adenine dinucleotide reduced + Fumarate → Flavin adenine dinucleotide oxidized + Succinate in the cytosol. Succinate dehydrogenase (EC 1.3.5.1), encoded by k141_179_flag_1_multi_234_9910_len_312966_322 and k141_179_flag_1_multi_234_9910_len_312966_323 and k141_179_flag_1_multi_234_9910_len_312966_324.

Subsystem: Citric Acid Cycle